One subsystem of SRR9219985.asm1 (Gibbons-Lab/2021_microbiome_course_data), a genome-scale metabolic model of an organism or community that the file does not name: 3 reactions and 4 genes.
The model file names no subsystems; reactions are grouped by the subsystem or pathway that their identifiers have in BiGG, VMH, KEGG or MetaCyc, so a group may be only a fragment of its pathway.

1. 6 aminopenicillanic acid transport via outer membrane porin
   6 Aminopenicillanic acid [extracellular space] <=> 6 Aminopenicillanic acid [periplasm]
   Genes: k141_0_21 or k141_124_27 or k141_12_101 or k141_278_40
   MetaNetX MNXR95094

2. Penicillin Amidase, EC 3.5.1.11
   H2O + Penicillin G C16H18N2O4S <=> 6 Aminopenicillanic acid + Phenylacetic acid  (periplasm)
   KEGG R04103; MetaNetX MNXR102481

3. Penicillin transport via outer membrane porin
   Penicillin G C16H18N2O4S [extracellular space] <=> Penicillin G C16H18N2O4S [periplasm]
   Genes: k141_0_21 or k141_124_27 or k141_12_101 or k141_278_40
   MetaNetX MNXR102484

Genes: k141_0_21, k141_124_27, k141_12_101, k141_278_40

Subsystem: penicillin breakdown